Cardiolipin Biosynthesis CL(18:1(9Z)/18:4(6Z,9Z,12Z,15Z)/22:5(7Z,10Z,13Z,16Z,19Z)/18:2(9Z,12Z)) (SMP0653625)

Organism: Rattus norvegicus
Category: Metabolite Pathway / Metabolic

Description
Cardiolipin (CL) is an important component of the inner mitochondrial membrane where it constitutes about 20% of the total lipid composition. It is essential for the optimal function of numerous enzymes that are involved in mitochondrial energy metabolism (Wikipedia). Cardiolipin biosynthesis occurs mainly in the mitochondria, but there also exists an alternative synthesis route for CDP-diacylglycerol that takes place in the endoplasmic reticulum. This second route may supplement this pathway. All membrane-localized enzymes are coloured dark green in the image. First, dihydroxyacetone phosphate (or glycerone phosphate) from glycolysis is used by the cytosolic enzyme glycerol-3-phosphate dehydrogenase [NAD(+)] to synthesize sn-glycerol 3-phosphate. Second, the mitochondrial outer membrane enzyme glycerol-3-phosphate acyltransferase esterifies an acyl-group to the sn-1 position of sn-glycerol 3-phosphate to form 1-acyl-sn-glycerol 3-phosphate (lysophosphatidic acid or LPA). Third, the enzyme 1-acyl-sn-glycerol-3-phosphate acyltransferase converts LPA into phosphatidic acid (PA or 1,2-diacyl-sn-glycerol 3-phosphate) by esterifying an acyl-group to the sn-2 position of the glycerol backbone. PA is then transferred to the inner mitochondrial membrane to continue cardiolipin synthesis. Fourth, magnesium-dependent phosphatidate cytidylyltransferase catalyzes the conversion of PA into CDP-diacylglycerol. Fifth, CDP-diacylglycerol--glycerol-3-phosphate 3-phosphatidyltransferase synthesizes phosphatidylglycerophosphate (PGP). Sixth, phosphatidylglycerophosphatase and protein-tyrosine phosphatase dephosphorylates PGP to form phosphatidylglycerol (PG). Last, cardiolipin synthase catalyzes the synthesis of cardiolipin by transferring a phosphatidyl group from a second CDP-diacylglycerol to PG. It requires a divalent metal cation cofactor.

References
PMID 15057822, PMID 22673903, PMID 15489334, PMID 15632090